Monobactam biosynthesis - Shewanella sp. H8
KEGG pathway sheh00261
Organism: Shewanella sp. H8 (Prokaryotes > Bacteria > other Gammaproteobacteria > Shewanella)
The steps and any description are KEGG's general ones. This genome's genes are matched to them by orthology.
Class: Metabolism > Biosynthesis of other secondary metabolites

Reactions
- L-Aspartate => 4-Phospho-L-aspartate. ATP + L-Aspartate <=> ADP + 4-Phospho-L-aspartate (R00480, EC 2.7.2.4). Catalysed by aspartate kinase: lysC (ABIS04_02560); bifunctional aspartokinase / homoserine dehydrogenase 1: thrA (ABIS04_04965); bifunctional aspartokinase / homoserine dehydrogenase 2: ABIS04_16970.
- Sulfate => Adenylyl sulfate. ATP + Sulfate <=> Diphosphate + Adenylyl sulfate (R00529, EC 2.7.7.4). Catalysed by sulfate adenylyltransferase subunit 1: cysN (ABIS04_03320); sulfate adenylyltransferase subunit 2: cysD (ABIS04_03315).
- Pyruvate + L-Aspartate 4-semialdehyde => (2S,4S)-4-Hydroxy-2,3,4,5-tetrahydrodipicolinate. L-Aspartate 4-semialdehyde + Pyruvate <=> (2S,4S)-4-Hydroxy-2,3,4,5-tetrahydrodipicolinate + H2O (R10147, EC 4.3.3.7). Catalysed by 4-hydroxy-tetrahydrodipicolinate synthase: dapA (ABIS04_10170).
- (2S,4S)-4-Hydroxy-2,3,4,5-tetrahydrodipicolinate => 2,3,4,5-Tetrahydrodipicolinate. 2,3,4,5-Tetrahydrodipicolinate + NAD+ + H2O <=> (2S,4S)-4-Hydroxy-2,3,4,5-tetrahydrodipicolinate + NADH + H+ (R04198, EC 1.17.1.8). Catalysed by 4-hydroxy-tetrahydrodipicolinate reductase: dapB (ABIS04_14320).
- (2S,4S)-4-Hydroxy-2,3,4,5-tetrahydrodipicolinate => 2,3,4,5-Tetrahydrodipicolinate. 2,3,4,5-Tetrahydrodipicolinate + NADP+ + H2O <=> (2S,4S)-4-Hydroxy-2,3,4,5-tetrahydrodipicolinate + NADPH + H+ (R04199, EC 1.17.1.8). Catalysed by 4-hydroxy-tetrahydrodipicolinate reductase: dapB.

Other genes on the map
- ABIS04_12110: aspartate-semialdehyde dehydrogenase [K00133; EC 1.2.1.11]
